Organism: Homo sapiens
Category: Metabolite Pathway / Metabolic

Summary:
A triglyceride (TG, triacylglycerol, TAG, or triacylglyceride) is an ester derived from glycerol and three fatty acids. Triglycerides are the main constituents of body fat in humans and other animals, as well as vegetable fat. They are also present in the blood to enable the bidirectional transference of adipose fat and blood glucose from the liver, and are a major component of human skin oils. (Wikipedia) De novo biosynthesis of triglycerides is also known as the phosphatidic acid pathway, and it is mainly associated with the liver and adipose tissue. All membrane-localized enzymes are coloured dark green in the image. First, dihydroxyacetone phosphate (or glycerone phosphate) from glycolysis is used by the cytosolic enzyme glycerol-3-phosphate dehydrogenase [NAD(+)] to synthesize sn-glycerol 3-phosphate. Second, the mitochondrial outer membrane enzyme glycerol-3-phosphate acyltransferase esterifies an acyl-group to the sn-1 position of sn-glycerol 3-phosphate to form 1-acyl-sn-glycerol 3-phosphate (lysophosphatidic acid or LPA). The next three steps are localized to the endoplasmic reticulum membrane. The enzyme 1-acyl-sn-glycerol-3-phosphate acyltransferase converts LPA into phosphatidic acid (1,2-diacyl-sn-glycerol 3-phosphate) by esterifying an acyl-group to the sn-2 position of the glycerol backbone. Next, magnesium-dependent phosphatidate phosphatase catalyzes the conversion of phosphatidic acid into diacylglycerol. Last, the enzyme diacylglycerol O-acyltransferase synthesizes triacylglycerol from diacylglycerol and a fatty acyl-CoA.

Steps:
1. NADH + Dihydroxyacetone phosphate + Hydrogen Ion => NAD + Glycerol 3-phosphate; catalyst: Glycerol-3-phosphate dehydrogenase [NAD(+)], cytoplasmic (GPD1)
2. Palmitoleyl-CoA + Glycerol 3-phosphate => Coenzyme A + LPA(16:1(9Z)/0:0); catalyst: Glycerol-3-phosphate acyltransferase 1, mitochondrial (GPAM)
3. LPA(16:1(9Z)/0:0) + Eicosatetraenoyl-CoA => Coenzyme A + PA(16:1(9Z)/20:4(8Z,11Z,14Z,17Z)); catalyst: 1-acyl-sn-glycerol-3-phosphate acyltransferase alpha (AGPAT1)
4. Water + PA(16:1(9Z)/20:4(8Z,11Z,14Z,17Z)) => DG(16:1(9Z)/20:4(8Z,11Z,14Z,17Z)/0:0) + Phosphate; catalyst: Phosphatidate phosphatase LPIN1 (LPIN1)
5. alpha-Linolenoyl-CoA + DG(16:1(9Z)/20:4(8Z,11Z,14Z,17Z)/0:0) => Coenzyme A + TG(16:1(9Z)/20:4(8Z,11Z,14Z,17Z)/18:3(9Z,12Z,15Z)); catalyst: Diacylglycerol O-acyltransferase 1 (DGAT1)

Linked pathways:
Glycolysis via Dihydroxyacetone phosphate

Proteins:
Glycerol-3-phosphate acyltransferase 1, mitochondrial (GPAM, Q9HCL2); Glycerol-3-phosphate dehydrogenase [NAD(+)], cytoplasmic (GPD1, P21695); 1-acyl-sn-glycerol-3-phosphate acyltransferase alpha (AGPAT1, Q99943); Diacylglycerol O-acyltransferase 1 (DGAT1, O75907); Phosphatidate phosphatase LPIN1 (LPIN1, Q14693)

Metabolites:
Coenzyme A; DG(16:1(9Z)/20:4(8Z,11Z,14Z,17Z)/0:0); Dihydroxyacetone phosphate; Eicosatetraenoyl-CoA; Glycerol 3-phosphate; Hydrogen Ion; LPA(16:1(9Z)/0:0); NAD; NADH; PA(16:1(9Z)/20:4(8Z,11Z,14Z,17Z)); Palmitoleyl-CoA; Phosphate; TG(16:1(9Z)/20:4(8Z,11Z,14Z,17Z)/18:3(9Z,12Z,15Z)); Water; alpha-Linolenoyl-CoA

References:
PMID 18238778, PMID 21873652, PMID 16214399, PMID 8944226, PMID 24549054, PMID 7772607, PMID 14702039, PMID 17974005

Pathway: De Novo Triacylglycerol Biosynthesis TG(16:1(9Z)/20:4(8Z,11Z,14Z,17Z)/18:3(9Z,12Z,15Z)) (SMP0021602, PW022477)